Path2Models BMID000000142486: Pyruvate metabolism
Organism: Helicobacter pylori (strain 51)
17 reactions and 21 genes.
The model assigns no subsystems; reactions are grouped by the KEGG pathway of their KEGG reaction, so a group may be only a fragment of its pathway. Arrows are two-way because the pipeline did not curate directions.

1. Acetyl-CoA:acetyl-CoA C-acetyltransferase (MNXR341_i), EC 2.3.1.16, 2.3.1.9
   CoA + acetoacetyl-CoA(4-) ⇌ 2 acetyl-CoA(4-)  (intracellular)
   Genes: KHP_0632
   KEGG R00238

2. pyruvate:ferredoxin 2-oxidoreductase (CoA-acetylating) (MNXR56605_i), EC 1.2.7.-, 1.2.7.1
   H(+) + CO(2) + reduced ferredoxin + acetyl-CoA(4-) ⇌ CoA + oxidized ferredoxin + pyruvate  (intracellular)
   Genes: KHP_1009 or KHP_1010 or KHP_1011 or KHP_1012
   KEGG R01196

3. ATP:pyruvate,water phosphotransferase (MNXR4414_i), EC 2.7.9.2
   H2O + pyruvate + ATP ⇌ 2 H(+) + AMP + phosphoenolpyruvate + phosphate  (intracellular)
   Genes: KHP_0121
   KEGG R00199

4. ATP:pyruvate 2-O-phosphotransferase (MNXR4545_i), EC 2.7.1.40
   pyruvate + ATP ⇌ H(+) + ADP + phosphoenolpyruvate  (intracellular)
   Genes: KHP_0197 or KHP_0121
   KEGG R00200

5. NTP:pyruvate O2-phosphotransferase (MNXR15015_i), EC 2.7.1.40
   pyruvate + ribonucleoside triphosphate ⇌ ribonucleoside diphosphate + phosphoenolpyruvate  (intracellular)
   Genes: KHP_0121
   KEGG R02320

6. Acetyl-CoA:formate C-acetyltransferase (MNXR4175_i), EC 1.97.1.4, 2.3.1.54
   CoA + pyruvate ⇌ acetyl-CoA(4-) + formate  (intracellular)
   Genes: KHP_1009 or KHP_1010 or KHP_1011 or KHP_1012
   KEGG R00212

7. acetyl adenylate:CoA acetyltransferase (MNXR56276_i), EC 6.2.1.1
   H(+) + AMP + acetyl-CoA(4-) ⇌ CoA + acetyl AMP  (intracellular)
   Genes: KHP_0390
   KEGG R00236

8. ATP:acetate adenylyltransferase (MNXR56306_i), EC 6.2.1.1
   H(+) + acetate + ATP ⇌ diphosphate(3-) + acetyl AMP  (intracellular)
   Genes: KHP_0390
   KEGG R00316

9. Acetyl-CoA:carbon-dioxide ligase (ADP-forming) (MNXR358_i), EC 6.4.1.2
   H(+) + malonyl-CoA(5-) + ADP + phosphate ⇌ acetyl-CoA(4-) + ATP + bicarbonate  (intracellular)
   Genes: KHP_0762 or KHP_0888 or KHP_0985 or KHP_0986
   KEGG R00742

10. Acetate:CoA ligase (ADP-forming) (MNXR9724_i), EC 6.2.1.13
   CoA + acetate + ATP ⇌ acetyl-CoA(4-) + ADP + phosphate  (intracellular)
   Genes: KHP_0390
   KEGG R00229

11. acetyl-CoA:enzyme N6-(dihydrolipoyl)lysine S-acetyltransferase (MNXR15075_i), EC 2.3.1.12
   dihydrolipoylprotein + acetyl-CoA(4-) ⇌ CoA + [Dihydrolipoyllysine-residue acetyltransferase] S-acetyldihydrolipoyllysine  (intracellular)
   Genes: KHP_1009 or KHP_1010 or KHP_1011 or KHP_1012
   KEGG R02569

12. R03270 (MNXR59470_i), EC 1.2.4.1
   H(+) + [Dihydrolipoyllysine-residue acetyltransferase] S-acetyldihydrolipoyllysine + Thiamine diphosphate ⇌ 2-Hydroxyethyl-ThPP + Enzyme N6-(lipoyl)lysine  (intracellular)
   Genes: KHP_1009 or KHP_1010 or KHP_1011 or KHP_1012
   KEGG R03270

13. pyruvate:thiamin diphosphate acetaldehydetransferase (decarboxylating) (MNXR59103_i), EC 1.2.4.1, 2.2.1.6, 4.1.1.1
   H(+) + H(+) + pyruvate + Thiamine diphosphate ⇌ CO(2) + 2-Hydroxyethyl-ThPP  (intracellular)
   Genes: KHP_1009 or KHP_1010 or KHP_1011 or KHP_1012
   KEGG R00014

14. enzyme N6-(dihydrolipoyl)lysine:NAD+ oxidoreductase (MNXR60456_i), EC 1.8.1.4
   H(+) + NADH(2-) + Enzyme N6-(lipoyl)lysine ⇌ dihydrolipoylprotein + NAD(+)  (intracellular)
   Genes: KHP_0726 or KHP_0727 or KHP_0728 or KHP_0729 or KHP_1009 or KHP_1010 or KHP_1011 or KHP_1012
   KEGG R07618

15. Succinate:ubiquinone oxidoreductase (MNXR35686_i), EC 1.3.5.1
   succinate(2-) + Ubiquinone ⇌ Ubiquinol + fumarate(2-)  (intracellular)
   Genes: KHP_0190 or KHP_0191 or KHP_0192
   KEGG R02164

16. (S)-malate hydro-lyase (fumarate-forming) (MNXR2338_i), EC 4.2.1.2
   H2O + fumarate(2-) ⇌ (S)-malate  (intracellular)
   Genes: KHP_1218
   KEGG R01082

17. (S)-Malate:(acceptor) oxidoreductase (MNXR59231_i), EC 1.1.5.4, 1.1.99.16
   H(+) + FAD + (S)-malate ⇌ H(+) + FADH2 + oxaloacetate  (intracellular)
   Genes: KHP_0090
   KEGG R01257